pl2_transposed_filled_constrained (YahyaFarooqi/AntiGEM): Membrane Lipid Metabolism
Organism: Bacillus subtilis subsp. subtilis str. 168
17 reactions and 10 genes.
The model file names no subsystems; reactions are grouped by the subsystem or pathway that their identifiers have in BiGG, VMH, KEGG or MetaCyc, so a group may be only a fragment of its pathway.

1. Acetyl-CoA C-acyltransferase (butanoyl-CoA) (r) (ACACT2r), EC 2.3.1.9, 2.3.1.16
   Acetyl-CoA + Butanoyl-CoA <-> 3-Oxohexanoyl-CoA + CoA  (cytosol)
   Genes: fadA

2. 3-hydroxyacyl-CoA dehydrogenase (3-oxohexanoyl-CoA) (HACD2), EC 1.1.1.35, 1.1.1.211
   3-Oxohexanoyl-CoA + H+ + NADH <-> (S)-3-Hydroxyhexanoyl-CoA + NAD+  (cytosol)
   Genes: fadN

3. 3-hydroxyacyl-CoA dehydratase (3-hydroxyhexanoyl-CoA) (ECOAH2), EC 4.2.1.17, 4.2.1.74
   (S)-3-Hydroxyhexanoyl-CoA <-> H2O + Trans-Hex-2-enoyl-CoA  (cytosol)
   Genes: fadB or ldeF

4. Acetyl-CoA C-acyltransferase (hexanoyl-CoA) (r) (ACACT3r), EC 2.3.1.9
   Acetyl-CoA + Hexanoyl-CoA (n-C6:0CoA) <-> 3-Oxooctanoyl-CoA + CoA  (cytosol)
   Genes: fadA

5. 3-hydroxyacyl-CoA dehydrogenase (3-oxooctanoyl-CoA) (HACD3), EC 1.1.1.35, 1.1.1.211
   3-Oxooctanoyl-CoA + H+ + NADH <-> (S)-3-Hydroxyoctanoyl-CoA + NAD+  (cytosol)
   Genes: fadN

6. 3-hydroxyacyl-CoA dehydratase (3-hydroxyoctanoyl-CoA) (ECOAH3), EC 4.2.1.17, 4.2.1.74
   (S)-3-Hydroxyoctanoyl-CoA <-> H2O + Trans-Oct-2-enoyl-CoA  (cytosol)
   Genes: ldeF or fadB

7. Acetyl-CoA C-acyltransferase (octanoyl-CoA) (r) (ACACT4r), EC 2.3.1.9, 2.3.1.16
   Acetyl-CoA + Octanoyl-CoA (n-C8:0CoA) <-> 3-Oxodecanoyl-CoA + CoA  (cytosol)
   Genes: fadA

8. 3-hydroxyacyl-CoA dehydrogenase (3-oxodecanoyl-CoA) (HACD4), EC 1.1.1.35, 1.1.1.211
   3-Oxodecanoyl-CoA + H+ + NADH <-> (S)-3-Hydroxydecanoyl-CoA + NAD+  (cytosol)
   Genes: fadN

9. 3-hydroxyacyl-CoA dehydratase (3-hydroxydecanoyl-CoA) (ECOAH4), EC 4.2.1.17, 4.2.1.74
   (S)-3-Hydroxydecanoyl-CoA <-> Trans-Dec-2-enoyl-CoA + H2O  (cytosol)
   Genes: ldeF or fadB

10. Acetyl-CoA C-acyltransferase (tetradecanoyl-CoA) (r) (ACACT7r), EC 2.3.1.9, 2.3.1.16, 2.3.1.155
   Acetyl-CoA + Tetradecanoyl-CoA (n-C14:0CoA) <-> 3-Oxohexadecanoyl-CoA + CoA  (cytosol)
   Genes: fadA

11. 3-hydroxyacyl-CoA dehydrogenase (3-oxohexadecanoyl-CoA) (HACD7), EC 1.1.1.35, 1.1.1.211
   3-Oxohexadecanoyl-CoA + H+ + NADH <-> (S)-3-Hydroxyhexadecanoyl-CoA + NAD+  (cytosol)
   Genes: fadN

12. 3-hydroxyacyl-CoA dehydratase (3-hydroxyhexadecanoyl-CoA) (ECOAH7), EC 4.2.1.17, 4.2.1.74
   (S)-3-Hydroxyhexadecanoyl-CoA <-> H2O + Trans-Hexadec-2-enoyl-CoA  (cytosol)
   Genes: ldeF or fadB

13. Acetyl-CoA C-acetyltransferase (ACACT1r), EC 2.3.1.9
   2 Acetyl-CoA <-> Acetoacetyl-CoA + CoA  (cytosol)
   Genes: mmgA

14. Acetyl-CoA carboxylase (ACCOAC), EC 6.4.1.2
   Acetyl-CoA + ATP + Bicarbonate -> ADP + H+ + Malonyl CoA + Phosphate  (cytosol)
   Genes: accA and accD and accB and accC and birA

15. 3-hydroxyacyl-CoA dehydrogenase (3-oxododecanoyl-CoA) (HACD5), EC 1.1.1.35, 1.1.1.211
   3-Oxododecanoyl-CoA + H+ + NADH <-> (S)-3-Hydroxydodecanoyl-CoA + NAD+  (cytosol)
   Genes: fadN

16. 3-hydroxyacyl-CoA dehydrogenase (3-oxotetradecanoyl-CoA) (HACD6), EC 1.1.1.35, 1.1.1.211
   3-Oxotetradecanoyl-CoA + H+ + NADH <-> (S)-3-Hydroxytetradecanoyl-CoA + NAD+  (cytosol)
   Genes: fadN

17. 3-hydroxyacyl-CoA dehydratase (3-hydroxytetradecanoyl-CoA) (ECOAH6), EC 4.2.1.17, 4.2.1.74
   (S)-3-Hydroxytetradecanoyl-CoA <-> H2O + Trans-Tetradec-2-enoyl-CoA  (cytosol)
   Genes: ldeF or fadB